KBase model GCF_000328625.1: genome-scale metabolic model of Halobacteroides halobius DSM 5150

The model has 1024 reactions, 940 metabolites and 662 genes. Metabolites by compartment: cytosol 840, extracellular space 100.
The model file names no subsystems; reactions are grouped by the subsystem or pathway that their identifiers have in BiGG, VMH, KEGG or MetaCyc, so a group may be only a fragment of its pathway.

Subsystems (reactions, genes):
- Reactions with no subsystem: 217, 166
- Exchange and demand reactions: 102, 0
- Transport: 60, 39
- Purine metabolism: 58, 46
- Pyrimidine metabolism: 56, 33
- Glycerophospholipid metabolism: 50, 10
- Transport, Inner Membrane: 33, 40
- Porphyrin and chlorophyll metabolism: 24, 15
- Phenylalanine, tyrosine and tryptophan biosynthesis: 18, 18
- Fatty acid biosynthesis: 18, 8
- Glycolysis / Gluconeogenesis: 17, 22
- Arginine and proline metabolism: 14, 13
- Folate biosynthesis: 13, 7
- Cysteine and methionine metabolism: 13, 10
- Starch and sucrose metabolism: 13, 16
- Ubiquinone and other terpenoid-quinone biosynthesis: 13, 5
- Glycine, serine and threonine metabolism: 12, 15
- Pantothenate and CoA biosynthesis: 11, 10
- Nicotinate and nicotinamide metabolism: 11, 13
- Pentose phosphate pathway: 11, 20
- Amino sugar and nucleotide sugar metabolism: 11, 15
- Histidine metabolism: 10, 10
- Terpenoid backbone biosynthesis: 10, 10
- Lipopolysaccharide biosynthesis: 10, 11
- Alanine, aspartate and glutamate metabolism: 9, 16
- Riboflavin metabolism: 9, 5
- Galactose metabolism: 9, 16
- Alternate Carbon Metabolism: 8, 10
- Valine, leucine and isoleucine biosynthesis: 8, 8
- Pyruvate metabolism: 8, 9
- Peptidoglycan biosynthesis: 7, 4
- One carbon pool by folate: 7, 4
- Inorganic Ion Transport and Metabolism: 7, 13
- Lysine biosynthesis: 7, 5
- Streptomycin biosynthesis: 6, 12
- Thiamine metabolism: 6, 5
- Fatty acid elongation: 6, 1
- Oxidative Phosphorylation: 6, 6
- Cofactor and Prosthetic Group Biosynthesis: 5, 13
- Methane metabolism: 5, 7
- Pentose and glucuronate interconversions: 5, 4
- Propanoate metabolism: 5, 6
- Citrate cycle (TCA cycle): 5, 5
- Vitamin B6 metabolism: 4, 6
- Valine, leucine and isoleucine degradation: 4, 2
- beta-Alanine metabolism: 3, 3
- Nitrogen metabolism: 3, 4
- Glycerolipid metabolism: 3, 5
- Fructose and mannose metabolism: 3, 6
- D-Alanine metabolism: 3, 2
- Inositol phosphate metabolism: 3, 4
- D-Glutamine and D-glutamate metabolism: 3, 3
- Cysteine Metabolism: 2, 3
- Taurine and hypotaurine metabolism: 2, 3
- Transport, Vacuolar: 2, 1
- Phenylalanine metabolism: 2, 4
- Fatty Acid Degradation: 2, 1
- Carbon fixation in photosynthetic organisms: 2, 7
- Glyoxylate and dicarboxylate metabolism: 2, 3
- Transport, periplasmatic: 2, 5
- superpathway of chorismate metabolism: 2, 1
- Lysine degradation: 2, 1
- Glutathione metabolism: 2, 3
- adenosylcobalamin biosynthesis II (aerobic): 2, 1
- Transport, extracellular: 2, 1
- S-adenosyl-L-methionine cycle I: 1, 1
- superpathway of (Kdo)2-lipid A biosynthesis: 1, 1
- (aminomethyl)phosphonate degradation: 1, 1
- Purine and Pyrimidine Biosynthesis: 1, 3
- poly(ribitol phosphate) wall teichoic acid biosynthesis I (B. subtilis): 1, 1
- Sulfur metabolism: 1, 2
- glycerol degradation I: 1, 1
- Teichoic acid biosynthesis: 1, 3
- superpathway of phospholipid biosynthesis I (bacteria): 1, 2
- Peptidoglycan Metabolism: 1, 1
- Naphthalene degradation: 1, 1
- superoxide radicals degradation: 1, 1
- rubber biosynthesis: 1, 2
- Lipid A-core biosynthesis (E. coli K-12): 1, 1
- ATP biosynthesis: 1, 5
- Carbohydrates and related molecules: 1, 2
- aerobic respiration I (cytochrome c): 1, 2
- ophiobolin F biosynthesis: 1, 3
- enterobacterial common antigen biosynthesis: 1, 1
- Quinone Biosynthesis: 1, 3
- Selenocompound metabolism: 1, 1
- Channel-type facilitator: 1, 9
- Biosynthesis of siderophore group nonribosomal peptides: 1, 1
- Inositol Metabolism: 1, 1
- Nucleotide Metabolism: 1, 1
- Aminobenzoate degradation: 1, 1
- superpathway of histidine, purine, and pyrimidine biosynthesis: 1, 3
- Transport, Outer Membrane Porin: 1, 1
- sedoheptulose bisphosphate bypass: 1, 1
- Benzoate degradation: 1, 1
- Threonine and Lysine Metabolism: 1, 0
- Valine, leucine, and isoleucine metabolism: 1, 0
- L-lysine biosynthesis I: 1, 0
- L-leucine degradation I: 1, 0
- Fatty Acid Metabolism: 1, 0
- L-isoleucine degradation I: 1, 0

Biomass reaction GramPositiveBiomass auto biomass: 41.2914 ATP + 0.00793966 NAD + 0.00793966 NADP + 0.00793966 CoA + 0.00793966 FAD + 0.00793966 Pyridoxal phosphate + 0.00793966 S-Adenosyl-L-methionine + 0.261005 L-Glutamate + 0.00793966 Heme + 0.00793966 Mn2+ + 0.409331 Glycine + 0.00793966 Zn2+ + 0.267561 L-Alanine + 0.0424026 GTP + 0.323695 L-Lysine + 0.148326 L-Aspartate + 0.00793966 GSH + 0.00793966 Sulfate + 0.193398 L-Arginine + 0.0261242 CTP + 0.261005 L-Glutamine + 0.216753 L-Serine + 0.00793966 TPP + 0.00793966 Cu2+ + 0.113498 L-Methionine + 0.0282247 UTP + 0.00793966 Ca2+ + 0.0544956 L-Tryptophan + 0.176189 L-Phenylalanine + 41.257 H+ + 0.11104 L-Tyrosine + 0.056954 L-Cysteine + 0.00793966 Tetrahydrofolate + 0.00793966 Cl- + 0.34746 L-Leucine + 0.0181428 dATP + 0.00793966 Putrescine + 0.0819482 L-Histidine + 0.161028 L-Proline + 0.148326 L-Asparagine + 0.00793966 Co2+ + 0.307716 L-Valine + 0.186842 L-Threonine + 0.00793966 Calomide + 0.00793966 10-Formyltetrahydrofolate + 0.00793966 K+ + 0.00793966 Riboflavin + 0.00873543 dGTP + 0.00793966 Mg + 0.00793966 Spermidine + 0.270429 L-Isoleucine + 0.00793966 5-Methyltetrahydrofolate + 0.00873543 dCTP + 0.0181428 TTP + 0.00793966 Siroheme + 0.00180606 Bactoprenyl diphosphate + 0.00793966 Fe2+ + 0.00793966 fe3 + 0.00180606 tcam + 0.00793966 ACP + 0.00793966 2-Demethylmenaquinone 8 + 0.00793966 Menaquinone 8 + 0.00858713 phosphatidylethanolamine dioctadecanoyl + 0.00858713 Phosphatidylglycerol dioctadecanoyl + 0.00793966 Ubiquinone-8 + 0.00180606 Peptidoglycan polymer (n subunits) + 0.00180606 glycerol teichoic acid (n=45), linked, unsubstituted + 0.00180606 glycerol teichoic acid (n=45), linked, D-ala substituted + 0.00180606 glycerol teichoic acid (n=45), linked, glucose substituted + 0.00858713 Diisoheptadecanoylphosphatidylethanolamine + 0.00858713 Dianteisoheptadecanoylphosphatidylethanolamine + 0.00858713 Diisoheptadecanoylphosphatidylglycerol + 0.00858713 Dianteisoheptadecanoylphosphatidylglycerol + 0.00180606 Stearoyllipoteichoic acid (n=24), linked, unsubstituted + 0.00180606 Isoheptadecanoyllipoteichoic acid (n=24), linked, unsubstituted + 0.00180606 Anteisoheptadecanoyllipoteichoic acid (n=24), linked, unsubstituted + 0.00180606 Stearoyllipoteichoic acid (n=24), linked, glucose substituted + 0.00180606 Isoheptadecanoyllipoteichoic acid (n=24), linked, glucose substituted + 0.00180606 Anteisoheptadecanoyllipoteichoic acid (n=24), linked, glucose substituted + 0.00180606 Stearoyllipoteichoic acid (n=24), linked, N-acetyl-D-glucosamine + 0.00180606 Isoheptadecanoyllipoteichoic acid (n=24), linked, N-acetyl-D-glucosamine + 0.00180606 Anteisoheptadecanoyllipoteichoic acid (n=24), linked, N-acetyl-D-glucosamine + 0.00180606 Stearoyllipoteichoic acid (n=24), linked, D-alanine substituted + 0.00180606 Isoheptadecanoyllipoteichoic acid (n=24), linked, D-alanine substituted + 0.00180606 Anteisoheptadecanoyllipoteichoic acid (n=24), linked, D-alanine substituted + 0.00858713 Stearoylcardiolipin (B. subtilis) + 0.00858713 Isoheptadecanoylcardiolipin (B. subtilis) + 0.00858713 Anteisoheptadecanoylcardiolipin (B. subtilis) + Protein biosynthesis + DNA replication + RNA transcription => 45.354 H2O + 41.257 ADP + 41.2491 Phosphate + 0.184903 PPi + 0.00793966 Dimethylbenzimidazole + 0.00793966 Cobinamide + Biomass + 0.00793966 apo-ACP + 0.00722423 Peptidoglycan polymer (n-1 subunits)